Aminoacyl-tRNA biosynthesis - Salmonella enterica subsp. enterica serovar Typhimurium DT104
KEGG pathway send00970
Organism: Salmonella enterica subsp. enterica serovar Typhimurium DT104 (Prokaryotes > Bacteria > Enterobacteria > Salmonella)
Genes are placed on KEGG's reference pathway by orthology. The organism may not use every step.
Class: Genetic Information Processing > Translation

## Reactions
* L-Tyrosine => L-Tyrosyl-tRNA(Tyr). ATP + L-Tyrosine + tRNA(Tyr) <=> AMP + Diphosphate + L-Tyrosyl-tRNA(Tyr) (R02918, EC 6.1.1.1). Catalysed by tyrosyl-tRNA synthetase: tyrS (DT104_14221).
* L-Alanine => L-Alanyl-tRNA. ATP + L-Alanine + tRNA(Ala) <=> AMP + Diphosphate + L-Alanyl-tRNA (R03038, EC 6.1.1.7). Catalysed by alanyl-tRNA synthetase: alaS (DT104_28241).
* L-Arginine => L-Arginyl-tRNA(Arg). ATP + L-Arginine + tRNA(Arg) <=> AMP + Diphosphate + L-Arginyl-tRNA(Arg) (R03646, EC 6.1.1.19). Catalysed by arginyl-tRNA synthetase: argS (DT104_19251).
* L-Asparagine => L-Asparaginyl-tRNA(Asn). ATP + L-Asparagine + tRNA(Asn) <=> AMP + Diphosphate + L-Asparaginyl-tRNA(Asn) (R03648, EC 6.1.1.22). Catalysed by asparaginyl-tRNA synthetase: asnS (DT104_09741).
* L-Cysteine => L-Cysteinyl-tRNA(Cys). ATP + L-Cysteine + tRNA(Cys) <=> AMP + Diphosphate + L-Cysteinyl-tRNA(Cys) (R03650, EC 6.1.1.16). Catalysed by cysteinyl-tRNA synthetase: cysS (DT104_05681).
* L-Glutamine => Glutaminyl-tRNA. ATP + L-Glutamine + tRNA(Gln) <=> AMP + Diphosphate + Glutaminyl-tRNA (R03652, EC 6.1.1.18). Catalysed by glutaminyl-tRNA synthetase: glnS (DT104_07091).
* Glycine => Glycyl-tRNA(Gly). ATP + Glycine + tRNA(Gly) <=> AMP + Diphosphate + Glycyl-tRNA(Gly) (R03654, EC 6.1.1.14). Catalysed by glycyl-tRNA synthetase alpha chain: glyQ (DT104_36401); glycyl-tRNA synthetase beta chain: glyS (DT104_36391).
* L-Histidine => L-Histidyl-tRNA(His). ATP + L-Histidine + tRNA(His) <=> AMP + Diphosphate + L-Histidyl-tRNA(His) (R03655, EC 6.1.1.21). Catalysed by histidyl-tRNA synthetase: hisS (DT104_25741).
* L-Isoleucine => L-Isoleucyl-tRNA(Ile). ATP + L-Isoleucine + tRNA(Ile) <=> AMP + Diphosphate + L-Isoleucyl-tRNA(Ile) (R03656, EC 6.1.1.5). Catalysed by isoleucyl-tRNA synthetase: ileS (DT104_00471).
* L-Leucine => L-Leucyl-tRNA. ATP + L-Leucine + tRNA(Leu) <=> AMP + Diphosphate + L-Leucyl-tRNA (R03657, EC 6.1.1.4). Catalysed by leucyl-tRNA synthetase: leuS (DT104_06771).
* L-Lysine => L-Lysyl-tRNA. ATP + L-Lysine + tRNA(Lys) <=> AMP + Diphosphate + L-Lysyl-tRNA (R03658, EC 6.1.1.6). Catalysed by lysyl-tRNA synthetase, class II: lysS (DT104_30361).
* L-Methionine => L-Methionyl-tRNA. ATP + L-Methionine + tRNA(Met) <=> AMP + Diphosphate + L-Methionyl-tRNA (R03659, EC 6.1.1.10). Catalysed by methionyl-tRNA synthetase: metG (DT104_22141).
* L-Methionyl-tRNA + 10-Formyltetrahydrofolate <=> Tetrahydrofolate + N-Formylmethionyl-tRNA (R03940, EC 2.1.2.9). Catalysed by methionyl-tRNA formyltransferase: fmt (DT104_33941).
* L-Phenylalanine => L-Phenylalanyl-tRNA(Phe). ATP + L-Phenylalanine + tRNA(Phe) <=> AMP + Diphosphate + L-Phenylalanyl-tRNA(Phe) (R03660, EC 6.1.1.20). Catalysed by phenylalanyl-tRNA synthetase alpha chain: pheS (DT104_13141); phenylalanyl-tRNA synthetase beta chain: pheT (DT104_13151).
* L-Proline => L-Prolyl-tRNA(Pro). ATP + L-Proline + tRNA(Pro) <=> AMP + Diphosphate + L-Prolyl-tRNA(Pro) (R03661, EC 6.1.1.15). Catalysed by prolyl-tRNA synthetase: proS (DT104_02471).
* L-Serine => L-Seryl-tRNA(Ser). ATP + L-Serine + tRNA(Ser) <=> AMP + Diphosphate + L-Seryl-tRNA(Ser) (R03662, EC 6.1.1.11). Catalysed by seryl-tRNA synthetase: serS (DT104_09381).
* L-Threonine => L-Threonyl-tRNA(Thr). ATP + L-Threonine + tRNA(Thr) <=> AMP + Diphosphate + L-Threonyl-tRNA(Thr) (R03663, EC 6.1.1.3). Catalysed by threonyl-tRNA synthetase: thrS (DT104_13111).
* L-Tryptophan => L-Tryptophanyl-tRNA(Trp). ATP + L-Tryptophan + tRNA(Trp) <=> AMP + Diphosphate + L-Tryptophanyl-tRNA(Trp) (R03664, EC 6.1.1.2). Catalysed by tryptophanyl-tRNA synthetase: trpS2 (DT104_44981), trpS (DT104_34651).
* L-Valine => L-Valyl-tRNA(Val). ATP + L-Valine + tRNA(Val) <=> AMP + Diphosphate + L-Valyl-tRNA(Val) (R03665, EC 6.1.1.9). Catalysed by valyl-tRNA synthetase: valS (DT104_44651).
* L-Aspartate => L-Aspartyl-tRNA(Asp). tRNA(Asp) + L-Aspartate + ATP <=> L-Aspartyl-tRNA(Asp) + Diphosphate + AMP (R05577, EC 6.1.1.12). Catalysed by aspartyl-tRNA synthetase: aspS (DT104_19171).
* L-Glutamate => L-Glutamyl-tRNA(Glu). tRNA(Glu) + L-Glutamate + ATP <=> L-Glutamyl-tRNA(Glu) + Diphosphate + AMP (R05578, EC 6.1.1.17). Catalysed by glutamyl-tRNA synthetase: gltX (DT104_24711).
* L-Serine => L-Seryl-tRNA(Sec). ATP + L-Serine + tRNA(Sec) <=> AMP + Diphosphate + L-Seryl-tRNA(Sec) (R08218, EC 6.1.1.11). Catalysed by seryl-tRNA synthetase: serS.
* L-Seryl-tRNA(Sec) => L-Selenocysteinyl-tRNA(Sec). L-Seryl-tRNA(Sec) + Selenophosphoric acid <=> L-Selenocysteinyl-tRNA(Sec) + Orthophosphate (R08219, EC 2.9.1.1). Catalysed by L-seryl-tRNA(Ser) seleniumtransferase: DT104_44331, selA (DT104_36661).

## Other genes on the map
* DT104_t00002: tRNA-Ala [K14218]
* DT104_t00070: tRNA-Ala [K14218]
* DT104_t00072: tRNA-Ala [K14218]
* DT104_t00038: tRNA-Ala [K14218]
* DT104_t00039: tRNA-Ala [K14218]
* DT104_t00006: tRNA-Arg [K14219]
* DT104_t00022: tRNA-Arg [K14219]
* DT104_t00037: tRNA-Arg [K14219]
* DT104_t00023: tRNA-Arg [K14219]
* DT104_t00045: tRNA-Arg [K14219]
* DT104_t00048: tRNA-Arg [K14219]
* DT104_t00047: tRNA-Arg [K14219]
* DT104_t00046: tRNA-Arg [K14219]
* DT104_t00065: tRNA-Arg [K14219]
* DT104_t00032: tRNA-Asn [K14220]
* DT104_t00033: tRNA-Asn [K14220]
* DT104_t00035: tRNA-Asn [K14220]
* DT104_t00034: tRNA-Asn [K14220]
* DT104_t00003: tRNA-Asp [K14221]
* DT104_t00063: tRNA-Asp [K14221]
* DT104_t00004: tRNA-Asp [K14221]
* DT104_t00029: tRNA-Cys [K14222]
* DT104_t00007: tRNA-Gln [K14223]
* DT104_t00008: tRNA-Gln [K14223]
* DT104_t00010: tRNA-Gln [K14223]
* DT104_t00011: tRNA-Gln [K14223]
* DT104_t00044: tRNA-Glu [K14224]
* DT104_t00058: tRNA-Glu [K14224]
* DT104_t00077: tRNA-Glu [K14224]
* DT104_t00062: tRNA-Glu [K14224]
* DT104_t00075: tRNA-Gly [K14225]
* DT104_t00030: tRNA-Gly [K14225]
* DT104_t00081: tRNA-Gly [K14225]
* DT104_t00079: tRNA-Gly [K14225]
* DT104_t00080: tRNA-Gly [K14225]
* DT104_t00052: tRNA-Gly [K14225]
* DT104_t00066: tRNA-His [K14226]
* DT104_t00001: tRNA-Ile [K14227]
* DT104_t00069: tRNA-Ile [K14227]
* DT104_t00071: tRNA-Ile [K14227]
* DT104_t00067: tRNA-Leu [K14228]
* DT104_t00085: tRNA-Leu [K14228]
* DT104_t00083: tRNA-Leu [K14228]
* DT104_t00084: tRNA-Leu [K14228]
* DT104_t00012: tRNA-Leu [K14228]
* DT104_t00028: tRNA-Leu [K14228]
* DT104_t00056: tRNA-Leu [K14228]
* DT104_t00082: tRNA-Leu [K14228]
* DT104_t00014: tRNA-Lys [K14229]
* DT104_t00016: tRNA-Lys [K14229]
* DT104_t00043: tRNA-Lys [K14229]
* DT104_t00018: tRNA-Lys [K14229]
* DT104_t00017: tRNA-Lys [K14229]
* DT104_t00009: tRNA-Met [K14230]
* DT104_t00013: tRNA-Met [K14230]
* DT104_t00050: tRNA-Met [K14230]
* DT104_t00055: tRNA-Met [K14230]
* DT104_t00051: tRNA-Met [K14230]
* DT104_t00054: tRNA-Met [K14230]
* DT104_t00053: tRNA-Phe [K14231]
* DT104_t00078: tRNA-Phe [K14231]
* DT104_t00036: tRNA-Pro [K14232]
* DT104_t00060: tRNA-Pro [K14232]
* DT104_t00068: tRNA-Pro [K14232]
* DT104_t00019: tRNA-Ser [K14233]
* DT104_t00021: tRNA-Ser [K14233]
* DT104_t00020: tRNA-Ser [K14233]
* DT104_t00031: tRNA-Ser [K14233]
* DT104_t00049: tRNA-Ser [K14233]
* DT104_t00057: tRNA-Thr [K14234]
* DT104_t00073: tRNA-Thr [K14234]
* DT104_t00076: tRNA-Thr [K14234]
* DT104_t00005: tRNA-Thr [K14234]
* DT104_t00064: tRNA-Trp [K14235]
* DT104_t00026: tRNA-Tyr [K14236]
* DT104_t00027: tRNA-Tyr [K14236]
* DT104_t00074: tRNA-Tyr [K14236]
* DT104_t00015: tRNA-Val [K14237]
* DT104_t00040: tRNA-Val [K14237]
* DT104_t00041: tRNA-Val [K14237]
* DT104_t00042: tRNA-Val [K14237]
* DT104_t00024: tRNA-Val [K14237]
* DT104_t00025: tRNA-Val [K14237]
* DT104_t00061: tRNA-Sec [K14238]
